# Biosynthesis of secondary metabolites - Streptococcus mutans GS-5 (serotype c) (part 1 of 2)
KEGG pathway smut01110
Organism: Streptococcus mutans GS-5 (serotype c) (Prokaryotes > Bacteria > Bacilli > Streptococcus)
Projected from a reference pathway through KEGG orthologs, so not all of it need apply to this organism.
Class: Pathway map

[Valine/isoleucine biosynthesis, pyruvate => valine / 2-oxobutanoate => isoleucine (module M00019, complete in this genome)]
(1) Pyruvate <=> (S)-2-Acetolactate. (S)-2-Acetolactate + CO2 <=> 2 Pyruvate (R00226, EC 2.2.1.6). Catalysed by acetolactate synthase I/II/III large subunit: SMUGS5_00885, SMUGS5_06480; acetolactate synthase I/III small subunit: ilvH (SMUGS5_00890).
(2) (S)-2-Acetolactate <=> 3-Hydroxy-3-methyl-2-oxobutanoic acid (R05071, EC 1.1.1.86). Catalysed by ketol-acid reductoisomerase: SMUGS5_00895.
(3) 3-Hydroxy-3-methyl-2-oxobutanoic acid <=> (R)-2,3-Dihydroxy-3-methylbutanoate. (R)-2,3-Dihydroxy-3-methylbutanoate + NADP+ <=> 3-Hydroxy-3-methyl-2-oxobutanoic acid + NADPH + H+ (R04440, EC 1.1.1.86). Catalysed by ketol-acid reductoisomerase: SMUGS5_00895.
  Alternative to steps 2-3: (S)-2-Acetolactate => (R)-2,3-Dihydroxy-3-methylbutanoate. (R)-2,3-Dihydroxy-3-methylbutanoate + NADP+ <=> (S)-2-Acetolactate + NADPH + H+ (R04439, EC 1.1.1.86). Catalysed by ketol-acid reductoisomerase: SMUGS5_00895.
(4) (R)-2,3-Dihydroxy-3-methylbutanoate <=> 3-Methyl-2-oxobutanoic acid. (R)-2,3-Dihydroxy-3-methylbutanoate <=> 3-Methyl-2-oxobutanoic acid + H2O (R04441, EC 4.2.1.9). Catalysed by dihydroxy-acid dehydratase: SMUGS5_09580.
(5) 3-Methyl-2-oxobutanoic acid <=> L-Valine. L-Valine + 2-Oxoglutarate <=> 3-Methyl-2-oxobutanoic acid + L-Glutamate (R01214, EC 2.6.1.42). Catalysed by branched-chain amino acid aminotransferase: SMUGS5_05340.
(6) New starting compound: 2-Oxobutanoate <=> (S)-2-Aceto-2-hydroxybutanoate. Pyruvate + 2-Oxobutanoate <=> (S)-2-Aceto-2-hydroxybutanoate + CO2 (R08648, EC 2.2.1.6). Catalysed by acetolactate synthase I/II/III large subunit: SMUGS5_00885, SMUGS5_06480; acetolactate synthase I/III small subunit: ilvH.
(7) (S)-2-Aceto-2-hydroxybutanoate <=> (R)-3-Hydroxy-3-methyl-2-oxopentanoate (R05069, EC 1.1.1.86). Catalysed by ketol-acid reductoisomerase: SMUGS5_00895.
(8) (R)-3-Hydroxy-3-methyl-2-oxopentanoate <=> (R)-2,3-Dihydroxy-3-methylpentanoate. (R)-2,3-Dihydroxy-3-methylpentanoate + NADP+ <=> (R)-3-Hydroxy-3-methyl-2-oxopentanoate + NADPH + H+ (R05068, EC 1.1.1.86). Catalysed by ketol-acid reductoisomerase: SMUGS5_00895.
(9) (R)-2,3-Dihydroxy-3-methylpentanoate <=> (S)-3-Methyl-2-oxopentanoic acid. (R)-2,3-Dihydroxy-3-methylpentanoate <=> (S)-3-Methyl-2-oxopentanoic acid + H2O (R05070, EC 4.2.1.9). Catalysed by dihydroxy-acid dehydratase: SMUGS5_09580.
(10) (S)-3-Methyl-2-oxopentanoic acid <=> L-Isoleucine. L-Isoleucine + 2-Oxoglutarate <=> (S)-3-Methyl-2-oxopentanoic acid + L-Glutamate (R02199, EC 2.6.1.42). Catalysed by branched-chain amino acid aminotransferase: SMUGS5_05340.

[Histidine biosynthesis, PRPP => histidine (module M00026, complete in this genome)]
(1) 5-Phospho-alpha-D-ribose 1-diphosphate <=> 1-(5-Phospho-D-ribosyl)-ATP. 1-(5-Phospho-D-ribosyl)-ATP + Diphosphate <=> ATP + 5-Phospho-alpha-D-ribose 1-diphosphate (R01071, EC 2.4.2.17). Catalysed by ATP phosphoribosyltransferase: hisG (SMUGS5_05690); ATP phosphoribosyltransferase regulatory subunit: SMUGS5_05695.
(2) 1-(5-Phospho-D-ribosyl)-ATP <=> Phosphoribosyl-AMP. 1-(5-Phospho-D-ribosyl)-ATP + H2O <=> Phosphoribosyl-AMP + Diphosphate (R04035, EC 3.6.1.31). Catalysed by phosphoribosyl-ATP pyrophosphohydrolase: hisE (SMUGS5_05640).
(3) Phosphoribosyl-AMP <=> 5-(5-Phospho-D-ribosylaminoformimino)-1-(5-phosphoribosyl)-imidazole-4-carboxamide. Phosphoribosyl-AMP + H2O <=> 5-(5-Phospho-D-ribosylaminoformimino)-1-(5-phosphoribosyl)-imidazole-4-carboxamide (R04037, EC 3.5.4.19). Catalysed by phosphoribosyl-AMP cyclohydrolase: SMUGS5_05650.
(4) 5-(5-Phospho-D-ribosylaminoformimino)-1-(5-phosphoribosyl)-imidazole-4-carboxamide <=> N-(5'-Phospho-D-1'-ribulosylformimino)-5-amino-1-(5''-phospho-D-ribosyl)-4-imidazolecarboxamide (R04640, EC 5.3.1.16). Catalysed by phosphoribosylformimino-5-aminoimidazole carboxamide ribotide isomerase: SMUGS5_05660.
(5) N-(5'-Phospho-D-1'-ribulosylformimino)-5-amino-1-(5''-phospho-D-ribosyl)-4-imidazolecarboxamide <=> D-erythro-1-(Imidazol-4-yl)glycerol 3-phosphate. N-(5'-Phospho-D-1'-ribulosylformimino)-5-amino-1-(5''-phospho-D-ribosyl)-4-imidazolecarboxamide + L-Glutamine <=> D-erythro-1-(Imidazol-4-yl)glycerol 3-phosphate + 1-(5'-Phosphoribosyl)-5-amino-4-imidazolecarboxamide + L-Glutamate (R04558, EC 4.3.2.10). Catalysed by imidazole glycerol-phosphate synthase subunit HisF: SMUGS5_05655; imidazole glycerol-phosphate synthase subunit HisH: hisH (SMUGS5_05665).
(6) D-erythro-1-(Imidazol-4-yl)glycerol 3-phosphate <=> 3-(Imidazol-4-yl)-2-oxopropyl phosphate. D-erythro-1-(Imidazol-4-yl)glycerol 3-phosphate <=> 3-(Imidazol-4-yl)-2-oxopropyl phosphate + H2O (R03457, EC 4.2.1.19). Catalysed by imidazoleglycerol-phosphate dehydratase: hisB (SMUGS5_05675).
(7) 3-(Imidazol-4-yl)-2-oxopropyl phosphate <=> L-Histidinol phosphate. L-Histidinol phosphate + 2-Oxoglutarate <=> 3-(Imidazol-4-yl)-2-oxopropyl phosphate + L-Glutamate (R03243, EC 2.6.1.9). Catalysed by histidinol-phosphate aminotransferase: SMUGS5_05700.
(8) L-Histidinol phosphate <=> L-Histidinol. L-Histidinol phosphate + H2O <=> L-Histidinol + Orthophosphate (R03013, EC 3.1.3.15). Catalysed by histidinol-phosphatase (PHP family): SMUGS5_06635.
(9) L-Histidinol <=> L-Histidinal. L-Histidinol + NAD+ <=> L-Histidinal + NADH + H+ (R03012, EC 1.1.1.23). Catalysed by histidinol dehydrogenase: hisD (SMUGS5_05685).
(10) L-Histidinal <=> L-Histidine. L-Histidinal + H2O + NAD+ <=> L-Histidine + NADH + H+ (R01163, EC 1.1.1.23). Catalysed by histidinol dehydrogenase: hisD.

[Tryptophan biosynthesis, chorismate => tryptophan (module M00023, complete in this genome)]
(1) Chorismate <=> Anthranilate. Chorismate + Ammonia <=> Anthranilate + Pyruvate + H2O (R00985, EC 4.1.3.27). Catalysed by anthranilate synthase component I: SMUGS5_02335; anthranilate synthase component II: SMUGS5_02340. Alternatively: Chorismate + L-Glutamine <=> Anthranilate + Pyruvate + L-Glutamate (R00986, EC 4.1.3.27). Catalysed by anthranilate synthase component I: SMUGS5_02335; anthranilate synthase component II: SMUGS5_02340.
(2) Anthranilate <=> N-(5-Phospho-D-ribosyl)anthranilate. N-(5-Phospho-D-ribosyl)anthranilate + Diphosphate <=> Anthranilate + 5-Phospho-alpha-D-ribose 1-diphosphate (R01073, EC 2.4.2.18). Catalysed by anthranilate phosphoribosyltransferase: trpD (SMUGS5_02345).
(3) N-(5-Phospho-D-ribosyl)anthranilate <=> 1-(2-Carboxyphenylamino)-1-deoxy-D-ribulose 5-phosphate (R03509, EC 5.3.1.24). Catalysed by phosphoribosylanthranilate isomerase: SMUGS5_02355.
(4) 1-(2-Carboxyphenylamino)-1-deoxy-D-ribulose 5-phosphate <=> Indoleglycerol phosphate. 1-(2-Carboxyphenylamino)-1-deoxy-D-ribulose 5-phosphate <=> Indoleglycerol phosphate + CO2 + H2O (R03508, EC 4.1.1.48). Catalysed by indole-3-glycerol phosphate synthase: trpC (SMUGS5_02350).
(5) Indoleglycerol phosphate <=> L-Tryptophan. L-Serine + Indoleglycerol phosphate <=> L-Tryptophan + D-Glyceraldehyde 3-phosphate + H2O (R02722, EC 4.2.1.20). Catalysed by tryptophan synthase alpha chain: trpA (SMUGS5_02365); tryptophan synthase beta chain: SMUGS5_02360.

[Threonine biosynthesis, aspartate => homoserine => threonine (module M00018, complete in this genome)]
(1) L-Aspartate <=> 4-Phospho-L-aspartate. ATP + L-Aspartate <=> ADP + 4-Phospho-L-aspartate (R00480, EC 2.7.2.4). Catalysed by aspartate kinase: SMUGS5_07920.
(2) 4-Phospho-L-aspartate <=> L-Aspartate 4-semialdehyde. L-Aspartate 4-semialdehyde + Orthophosphate + NADP+ <=> 4-Phospho-L-aspartate + NADPH + H+ (R02291, EC 1.2.1.11). Catalysed by aspartate-semialdehyde dehydrogenase: SMUGS5_04375.
(3) L-Aspartate 4-semialdehyde <=> L-Homoserine. L-Homoserine + NAD+ <=> L-Aspartate 4-semialdehyde + NADH + H+ (R01773, EC 1.1.1.3). Catalysed by homoserine dehydrogenase: SMUGS5_04260. Alternatively: L-Homoserine + NADP+ <=> L-Aspartate 4-semialdehyde + NADPH + H+ (R01775, EC 1.1.1.3). Catalysed by homoserine dehydrogenase: SMUGS5_04260.
(4) L-Homoserine <=> O-Phospho-L-homoserine. ATP + L-Homoserine <=> ADP + O-Phospho-L-homoserine (R01771, EC 2.7.1.39). Catalysed by homoserine kinase: SMUGS5_04265.
(5) O-Phospho-L-homoserine <=> L-Threonine. O-Phospho-L-homoserine + H2O <=> L-Threonine + Orthophosphate (R01466, EC 4.2.3.1). Catalysed by threonine synthase: SMUGS5_00295.

[Leucine biosynthesis, 2-oxoisovalerate => 2-oxoisocaproate (module M00432, complete in this genome)]
(1) 3-Methyl-2-oxobutanoic acid + Acetyl-CoA <=> alpha-Isopropylmalate. alpha-Isopropylmalate + CoA <=> Acetyl-CoA + 3-Methyl-2-oxobutanoic acid + H2O (R01213, EC 2.3.3.13). Catalysed by 2-isopropylmalate synthase: SMUGS5_06170.
(2) alpha-Isopropylmalate <=> (2R,3S)-3-Isopropylmalate. alpha-Isopropylmalate <=> 2-Isopropylmaleate + H2O (R03968, EC 4.2.1.33). Catalysed by 3-isopropylmalate/(R)-2-methylmalate dehydratase large subunit: SMUGS5_06160; 3-isopropylmalate/(R)-2-methylmalate dehydratase small subunit: leuD (SMUGS5_06155). Then: (2R,3S)-3-Isopropylmalate <=> 2-Isopropylmaleate + H2O (R04001, EC 4.2.1.33). Catalysed by 3-isopropylmalate/(R)-2-methylmalate dehydratase large subunit: SMUGS5_06160; 3-isopropylmalate/(R)-2-methylmalate dehydratase small subunit: leuD.
(3) (2R,3S)-3-Isopropylmalate => 4-Methyl-2-oxopentanoate. (2R,3S)-3-Isopropylmalate + NAD+ <=> (2S)-2-Isopropyl-3-oxosuccinate + NADH + H+ (R04426, EC 1.1.1.85). Catalysed by 3-isopropylmalate dehydrogenase: SMUGS5_06165. Then: 4-Methyl-2-oxopentanoate + CO2 <=> (2S)-2-Isopropyl-3-oxosuccinate (R01652). Non-enzymatic.

[dTDP-L-Rha biosynthesis, Glc-1P => dTDP-L-Rha (module M00793, complete in this genome)]
(1) D-Glucose 1-phosphate <=> dTDP-glucose. dTTP + D-Glucose 1-phosphate <=> Diphosphate + dTDP-glucose (R02328, EC 2.7.7.24). Catalysed by glucose-1-phosphate thymidylyltransferase: SMUGS5_06520.
(2) dTDP-glucose <=> dTDP-4-oxo-6-deoxy-D-glucose. dTDP-glucose <=> dTDP-4-oxo-6-deoxy-D-glucose + H2O (R06513, EC 4.2.1.46). Catalysed by dTDP-glucose 4,6-dehydratase: SMUGS5_06505.
(3) dTDP-4-oxo-6-deoxy-D-glucose <=> dTDP-4-dehydro-beta-L-rhamnose (R06514, EC 5.1.3.13). Catalysed by dTDP-4-dehydrorhamnose 3,5-epimerase: SMUGS5_06515.
(4) dTDP-4-dehydro-beta-L-rhamnose <=> dTDP-L-rhamnose. dTDP-L-rhamnose + NADP+ <=> dTDP-4-dehydro-beta-L-rhamnose + NADPH + H+ (R02777, EC 1.1.1.133). Catalysed by dTDP-4-dehydrorhamnose reductase: SMUGS5_03645.

[C10-C20 isoprenoid biosynthesis, bacteria (module M00364, complete in this genome)]
(1) Dimethylallyl diphosphate + Isopentenyl diphosphate <=> Geranyl diphosphate. Dimethylallyl diphosphate + Isopentenyl diphosphate <=> Diphosphate + Geranyl diphosphate (R01658, EC 2.5.1.1). Catalysed by geranylgeranyl diphosphate synthase, type II: SMUGS5_02550.
(2) Geranyl diphosphate + Isopentenyl diphosphate <=> trans,trans-Farnesyl diphosphate. Geranyl diphosphate + Isopentenyl diphosphate <=> Diphosphate + trans,trans-Farnesyl diphosphate (R02003, EC 2.5.1.10). Catalysed by geranylgeranyl diphosphate synthase, type II: SMUGS5_02550.
(3) trans,trans-Farnesyl diphosphate + Isopentenyl diphosphate <=> Geranylgeranyl diphosphate. trans,trans-Farnesyl diphosphate + Isopentenyl diphosphate <=> Diphosphate + Geranylgeranyl diphosphate (R02061, EC 2.5.1.29). Catalysed by geranylgeranyl diphosphate synthase, type II: SMUGS5_02550.

[Cysteine biosynthesis, serine => cysteine (module M00021, complete in this genome)]
(1) L-Serine <=> O-Acetyl-L-serine. L-Serine + Acetyl-CoA <=> O-Acetyl-L-serine + CoA (R00586, EC 2.3.1.30). Catalysed by serine O-acetyltransferase: SMUGS5_00680.
(2) O-Acetyl-L-serine + Hydrogen sulfide <=> L-Cysteine. O-Acetyl-L-serine + Hydrogen sulfide <=> L-Cysteine + Acetate (R00897, EC 2.5.1.47). Catalysed by cysteine synthase: SMUGS5_02145.

[Lysine biosynthesis, DAP aminotransferase pathway, aspartate => lysine (module M00527, partly present)]
(1) L-Aspartate <=> 4-Phospho-L-aspartate. Reaction R00480 (SMUGS5_07920), as in step 1 of module M00018.
(2) 4-Phospho-L-aspartate <=> L-Aspartate 4-semialdehyde. Reaction R02291 (SMUGS5_04375), as in step 2 of module M00018.
(3) L-Aspartate 4-semialdehyde <=> (2S,4S)-4-Hydroxy-2,3,4,5-tetrahydrodipicolinate. L-Aspartate 4-semialdehyde + Pyruvate <=> (2S,4S)-4-Hydroxy-2,3,4,5-tetrahydrodipicolinate + H2O (R10147, EC 4.3.3.7). Catalysed by 4-hydroxy-tetrahydrodipicolinate synthase: SMUGS5_04380.
(4) (2S,4S)-4-Hydroxy-2,3,4,5-tetrahydrodipicolinate <=> 2,3,4,5-Tetrahydrodipicolinate. 2,3,4,5-Tetrahydrodipicolinate + NAD+ + H2O <=> (2S,4S)-4-Hydroxy-2,3,4,5-tetrahydrodipicolinate + NADH + H+ (R04198, EC 1.17.1.8). Catalysed by 4-hydroxy-tetrahydrodipicolinate reductase: SMUGS5_03990. Alternatively: 2,3,4,5-Tetrahydrodipicolinate + NADP+ + H2O <=> (2S,4S)-4-Hydroxy-2,3,4,5-tetrahydrodipicolinate + NADPH + H+ (R04199, EC 1.17.1.8). Catalysed by 4-hydroxy-tetrahydrodipicolinate reductase: SMUGS5_03990.
(5) 2,3,4,5-Tetrahydrodipicolinate <=> LL-2,6-Diaminoheptanedioate. Reaction R07613. No gene is listed for this step.
(6) LL-2,6-Diaminoheptanedioate <=> meso-2,6-Diaminoheptanedioate. Reaction R02735. No gene is listed for this step.
(7) meso-2,6-Diaminoheptanedioate <=> L-Lysine. meso-2,6-Diaminoheptanedioate <=> L-Lysine + CO2 (R00451, EC 4.1.1.20). Catalysed by diaminopimelate decarboxylase: SMUGS5_07785.

[Shikimate pathway, phosphoenolpyruvate + erythrose-4P => chorismate (module M00022, partly present)]
(1) Phosphoenolpyruvate + D-Erythrose 4-phosphate <=> 2-Dehydro-3-deoxy-D-arabino-heptonate 7-phosphate. Phosphoenolpyruvate + D-Erythrose 4-phosphate + H2O <=> 2-Dehydro-3-deoxy-D-arabino-heptonate 7-phosphate + Orthophosphate (R01826, EC 2.5.1.54). Catalysed by 3-deoxy-7-phosphoheptulonate synthase: SMUGS5_08250, SMUGS5_08255.
(2) 2-Dehydro-3-deoxy-D-arabino-heptonate 7-phosphate <=> 3-Dehydroquinate. 2-Dehydro-3-deoxy-D-arabino-heptonate 7-phosphate <=> 3-Dehydroquinate + Orthophosphate (R03083, EC 4.2.3.4). Catalysed by 3-dehydroquinate synthase: aroB (SMUGS5_03420).
(3) 3-Dehydroquinate <=> 3-Dehydroshikimate. 3-Dehydroquinate <=> 3-Dehydroshikimate + H2O (R03084, EC 4.2.1.10). Catalysed by 3-dehydroquinate dehydratase I: aroD (SMUGS5_03410).
(4) 3-Dehydroshikimate <=> Shikimate. Reaction R02413. No gene is listed for this step.
(5) Shikimate <=> Shikimate 3-phosphate. ATP + Shikimate <=> ADP + Shikimate 3-phosphate (R02412, EC 2.7.1.71). Catalysed by shikimate kinase: SMUGS5_03445.
(6) Shikimate 3-phosphate <=> 5-O-(1-Carboxyvinyl)-3-phosphoshikimate. Phosphoenolpyruvate + Shikimate 3-phosphate <=> Orthophosphate + 5-O-(1-Carboxyvinyl)-3-phosphoshikimate (R03460, EC 2.5.1.19). Catalysed by 3-phosphoshikimate 1-carboxyvinyltransferase: SMUGS5_03440.
(7) 5-O-(1-Carboxyvinyl)-3-phosphoshikimate <=> Chorismate. 5-O-(1-Carboxyvinyl)-3-phosphoshikimate <=> Chorismate + Orthophosphate (R01714, EC 4.2.3.5). Catalysed by chorismate synthase: SMUGS5_03425.

[Ornithine-ammonia cycle (module M00978, partly present)]
(1) Ammonia <=> L-Glutamine. ATP + L-Glutamate + Ammonia <=> ADP + Orthophosphate + L-Glutamine (R00253, EC 6.3.1.2). Catalysed by glutamine synthetase: SMUGS5_01505.
(2) L-Glutamine <=> Carbamoyl phosphate. 2 ATP + L-Glutamine + HCO3- + H2O <=> 2 ADP + Orthophosphate + L-Glutamate + Carbamoyl phosphate (R00575, EC 6.3.5.5). Catalysed by carbamoyl-phosphate synthase large subunit: carB (SMUGS5_03820); carbamoyl-phosphate synthase small subunit: SMUGS5_03815.
(3) Carbamoyl phosphate <=> L-Citrulline. Carbamoyl phosphate + L-Ornithine <=> Orthophosphate + L-Citrulline (R01398, EC 2.1.3.3). Catalysed by ornithine carbamoyltransferase: SMUGS5_02475.
(4) L-Citrulline <=> N-(L-Arginino)succinate. ATP + L-Citrulline + L-Aspartate <=> AMP + Diphosphate + N-(L-Arginino)succinate (R01954, EC 6.3.4.5). Catalysed by argininosuccinate synthase: SMUGS5_01360.
(5) N-(L-Arginino)succinate <=> L-Arginine. N-(L-Arginino)succinate <=> Fumarate + L-Arginine (R01086, EC 4.3.2.1). Catalysed by argininosuccinate lyase: SMUGS5_01365.
(6) L-Arginine <=> CO2 + Ammonia. Reaction R13308. No gene is listed for this step.

[C5 isoprenoid biosynthesis, mevalonate pathway (module M00095, partly present)]
(1) Acetyl-CoA <=> Acetoacetyl-CoA. Reaction R00238. No gene is listed for this step.
(2) Acetoacetyl-CoA + Acetyl-CoA <=> (S)-3-Hydroxy-3-methylglutaryl-CoA. (S)-3-Hydroxy-3-methylglutaryl-CoA + CoA <=> Acetyl-CoA + H2O + Acetoacetyl-CoA (R01978, EC 2.3.3.10). Catalysed by hydroxymethylglutaryl-CoA synthase: SMUGS5_04170.
(3) (S)-3-Hydroxy-3-methylglutaryl-CoA <=> (R)-Mevalonate. Reaction R02082. No gene is listed for this step.
(4) (R)-Mevalonate <=> (R)-5-Phosphomevalonate. Reaction R02245. No gene is listed for this step.
(5) (R)-5-Phosphomevalonate <=> (R)-5-Diphosphomevalonate. ATP + (R)-5-Phosphomevalonate <=> ADP + (R)-5-Diphosphomevalonate (R03245, EC 2.7.4.2). Catalysed by phosphomevalonate kinase: SMUGS5_04145.
(6) (R)-5-Diphosphomevalonate <=> Isopentenyl diphosphate. ATP + (R)-5-Diphosphomevalonate <=> ADP + Orthophosphate + Isopentenyl diphosphate + CO2 (R01121, EC 4.1.1.33). Catalysed by diphosphomevalonate decarboxylase: SMUGS5_04140.
(7) Isopentenyl diphosphate <=> Dimethylallyl diphosphate (R01123, EC 5.3.3.2). Catalysed by isopentenyl-diphosphate Delta-isomerase: SMUGS5_04150.

[Phenylalanine biosynthesis, chorismate => phenylpyruvate => phenylalanine (module M00024, partly present)]
(1) Chorismate <=> Prephenate (R01715, EC 5.4.99.5). Catalysed by chorismate mutase: SMUGS5_05775.
(2) Prephenate <=> Phenylpyruvate. Prephenate <=> Phenylpyruvate + H2O + CO2 (R01373, EC 4.2.1.51). Catalysed by prephenate dehydratase: SMUGS5_03450.
(3) Phenylpyruvate <=> L-Phenylalanine. L-Phenylalanine + 2-Oxoglutarate <=> Phenylpyruvate + L-Glutamate (R00694, EC 2.6.1.9). Catalysed by histidinol-phosphate aminotransferase: SMUGS5_05700.

[Trehalose biosynthesis, D-glucose-1P => trehalose (module M00565, partly present)]
(1) D-Glucose 1-phosphate <=> ADP-glucose. ATP + D-Glucose 1-phosphate <=> Diphosphate + ADP-glucose (R00948, EC 2.7.7.27). Catalysed by glucose-1-phosphate adenylyltransferase: SMUGS5_06925, glgC (SMUGS5_06930).
(2) ADP-glucose <=> Amylose. ADP-glucose + Amylose <=> ADP + Amylose (R02421, EC 2.4.1.21). Catalysed by starch synthase: glgA (SMUGS5_06920).
(3) Amylose <=> Starch (R02110, EC 2.4.1.18). Catalysed by 1,4-alpha-glucan branching enzyme: SMUGS5_06935.
(4) Starch <=> Maltodextrin. Reaction R11261. No gene is listed for this step.
(5) Maltodextrin <=> 1-alpha-D-[(1->4)-alpha-D-Glucosyl](n-1)-alpha-D-glucopyranoside. Reaction R01824. No gene is listed for this step.
(6) 1-alpha-D-[(1->4)-alpha-D-Glucosyl](n-1)-alpha-D-glucopyranoside <=> alpha,alpha-Trehalose. Reaction R11256. No gene is listed for this step.

[Further reactions]
  (S)-3-Hydroxy-3-methylglutaryl-CoA <=> (R)-Mevalonate. (R)-Mevalonate + CoA + 2 NAD+ <=> (S)-3-Hydroxy-3-methylglutaryl-CoA + 2 NADH + 2 H+ (R02081, EC 1.1.1.88). Catalysed by hydroxymethylglutaryl-CoA reductase: SMUGS5_04165.
  Protoporphyrin <=> Heme. Protoporphyrin + Fe2+ <=> Heme + 2 H+ (R00310, EC 4.98.1.1). Catalysed by protoporphyrin/coproporphyrin ferrochelatase: SMUGS5_09285.
  2-Phosphoglycolate <=> Glycolate. 2-Phosphoglycolate + H2O <=> Glycolate + Orthophosphate (R01334, EC 3.1.3.18). Catalysed by phosphoglycolate phosphatase: SMUGS5_05585.
  Glycine <=> L-Serine. 5,10-Methylenetetrahydrofolate + Glycine + H2O <=> Tetrahydrofolate + L-Serine (R00945, EC 2.1.2.1). Catalysed by glycine hydroxymethyltransferase: glyA (SMUGS5_04780).
  Glycine <=> Ammonia. Glycine + Tetrahydrofolate + NAD+ <=> 5,10-Methylenetetrahydrofolate + Ammonia + CO2 + NADH + H+ (R01221, EC 1.4.1.27). Catalysed by dihydrolipoyl dehydrogenase: SMUGS5_00555, SMUGS5_06355.
  5-Amino-6-(5'-phospho-D-ribitylamino)uracil <=> 5-Amino-6-(1-D-ribitylamino)uracil. 5-Amino-6-(5'-phospho-D-ribitylamino)uracil + H2O <=> 5-Amino-6-(1-D-ribitylamino)uracil + Orthophosphate (R07280, EC 3.1.3.104). Catalysed by 5-amino-6-(5-phospho-D-ribitylamino)uracil phosphatase: SMUGS5_01755.
  Riboflavin <=> FMN. ATP + Riboflavin <=> ADP + FMN (R00549, EC 2.7.1.26). Catalysed by riboflavin kinase / FMN adenylyltransferase: SMUGS5_05080.
  FMN <=> FAD. ATP + FMN <=> Diphosphate + FAD (R00161, EC 2.7.7.2). Catalysed by riboflavin kinase / FMN adenylyltransferase: SMUGS5_05080.
  D-Fructose 6-phosphate <=> D-Mannose 6-phosphate. D-Mannose 6-phosphate <=> D-Fructose 6-phosphate (R00772, EC 5.3.1.8). Catalysed by mannose-6-phosphate isomerase: SMUGS5_08265.
  4-(Cytidine 5'-diphospho)-2-C-methyl-D-erythritol <=> 2-Phospho-4-(cytidine 5'-diphospho)-2-C-methyl-D-erythritol. 4-(Cytidine 5'-diphospho)-2-C-methyl-D-erythritol + ATP <=> 2-Phospho-4-(cytidine 5'-diphospho)-2-C-methyl-D-erythritol + ADP (R05634, EC 2.7.1.148). Catalysed by 4-diphosphocytidyl-2-C-methyl-D-erythritol kinase: ipk (SMUGS5_08980).
  Anthraniloyl-CoA <=> 2-Methylquinolin-4-ol. Anthraniloyl-CoA + 2 Malonyl-CoA <=> 2-Methylquinolin-4-ol + 3 CO2 + 3 CoA (R12049, EC 2.3.1.-). Catalysed by acyl carrier protein: SMUGS5_00115, acpP (SMUGS5_07895).
  Indoleglycerol phosphate <=> Indole. Indoleglycerol phosphate <=> Indole + D-Glyceraldehyde 3-phosphate (R02340, EC 4.2.1.20). Catalysed by tryptophan synthase alpha chain: trpA; tryptophan synthase beta chain: SMUGS5_02360.
  L-Methionine <=> S-Adenosyl-L-methionine. Orthophosphate + Diphosphate + S-Adenosyl-L-methionine <=> ATP + L-Methionine + H2O (R00177, EC 2.5.1.6). Catalysed by S-adenosylmethionine synthetase: SMUGS5_07080.
  Acetyl-CoA + Oxaloacetate <=> Citrate. Citrate + CoA <=> Acetyl-CoA + H2O + Oxaloacetate (R00351, EC 2.3.3.5). Catalysed by 2-methylcitrate synthase: SMUGS5_02960.
  Citrate <=> cis-Aconitate. Citrate <=> cis-Aconitate + H2O (R01325, EC 4.2.1.3). Catalysed by aconitate hydratase A / 2-methylisocitrate dehydratase: SMUGS5_02955.
  cis-Aconitate <=> Isocitrate. Isocitrate <=> cis-Aconitate + H2O (R01900, EC 4.2.1.3). Catalysed by aconitate hydratase A / 2-methylisocitrate dehydratase: SMUGS5_02955.
  L-Arogenate <=> L-Phenylalanine. L-Arogenate <=> L-Phenylalanine + H2O + CO2 (R00691, EC 4.2.1.51). Catalysed by prephenate dehydratase: SMUGS5_03450.
  trans,trans-Farnesyl diphosphate <=> di-trans,poly-cis-Undecaprenyl diphosphate. trans,trans-Farnesyl diphosphate + 8 Isopentenyl diphosphate <=> di-trans,poly-cis-Undecaprenyl diphosphate + 8 Diphosphate (R06447, EC 2.5.1.31). Catalysed by undecaprenyl diphosphate synthase: SMUGS5_08075.
  Acyl-carrier protein + Malonyl-CoA <=> Malonyl-[acyl-carrier protein]. Malonyl-CoA + Acyl-carrier protein <=> CoA + Malonyl-[acyl-carrier protein] (R01626, EC 2.3.1.39). Catalysed by [acyl-carrier-protein] S-malonyltransferase: SMUGS5_07885.
  Acetyl-CoA <=> Malonyl-CoA. ATP + Acetyl-CoA + HCO3- <=> ADP + Orthophosphate + Malonyl-CoA (R00742, EC 6.4.1.2). Catalysed by acetyl-CoA carboxylase, biotin carboxylase subunit: SMUGS5_07860; acetyl-CoA carboxylase carboxyl transferase subunit alpha: SMUGS5_07850; acetyl-CoA carboxylase carboxyl transferase subunit beta: SMUGS5_07855; acetyl-CoA carboxylase biotin carboxyl carrier protein: SMUGS5_07870.
  Malonyl-CoA <=> Dodecanoyl-[acyl-carrier protein]. Malonyl-CoA + Acetyl-CoA <=> Dodecanoyl-[acyl-carrier protein] (R11671). Catalysed by 3-oxoacyl-[acyl-carrier protein] reductase: fabG (SMUGS5_07880); [acyl-carrier-protein] S-malonyltransferase: SMUGS5_07885.
  Oxaloacetate <=> Phosphoenolpyruvate. ATP + Oxaloacetate <=> ADP + Phosphoenolpyruvate + CO2 (R00341, EC 4.1.1.49). Catalysed by phosphoenolpyruvate carboxykinase (ATP): SMUGS5_06190.
  Pyruvate <=> Phosphoenolpyruvate. ATP + Pyruvate <=> ADP + Phosphoenolpyruvate (R00200, EC 2.7.1.40). Catalysed by pyruvate kinase: SMUGS5_05290.
